Pathway: Mismatch repair - Pseudomonas aeruginosa PAO1-VE2
KEGG pathway paei03430
Organism: Pseudomonas aeruginosa PAO1-VE2 (Prokaryotes > Bacteria > other Gammaproteobacteria > Pseudomonas)
The steps and any description are KEGG's general ones. This genome's genes are matched to them by orthology.
Class: Genetic Information Processing > Replication and repair

DNA mismatch repair (MMR) is a highly conserved biological pathway that plays a key role in maintaining genomic stability. MMR corrects DNA mismatches generated during DNA replication, thereby preventing mutations from becoming permanent in dividing cells. MMR also suppresses homologous recombination and was recently shown to play a role in DNA damage signaling. Defects in MMR are associated with genome-wide instability, predisposition to certain types of cancer including HNPCC, resistance to certain chemotherapeutic agents, and abnormalities in meiosis and sterility in mammalian systems. The Escherichia coli MMR pathway has been extensively studied and is well characterized. In E. coli, the mismatch-activated MutS-MutL-ATP complex licenses MutH to incise the nearest unmethylated GATC sequence. UvrD and an exonuclease generate a gap. This gap is filled by pol III and DNA ligase. The GATC sites are then methylated by Dam. Several human MMR proteins have been identified based on their homology to E. coli MMR proteins. These include human homologs of MutS and MutL. Although E. coli MutS and MutL proteins are homodimers, human MutS and MutL homologs are heterodimers. The role of hemimethylated dGATC sites as a signal for strand discrimination is not conserved from E. coli to human. Human MMR is presumed to be nick-directed in vivo, and is thought to discriminate daughter and template strands using a strand-specific nick.

## Genes
  mutS (N296_3744): DNA mismatch repair protein MutS [K03555]
  mutL (N296_5118): DNA mismatch repair MutL family protein [K03572]
  N296_1997: hypothetical protein [K03657; EC 5.6.2.4]
  uvrD (N296_5631): DNA helicase II [K03657; EC 5.6.2.4]
  N296_4458: hypothetical protein [K01141; EC 3.1.11.1]
  xseA (N296_3901): exodeoxyribonuclease VII, large subunit [K03601; EC 3.1.11.6]
  xseB (N296_4171): exodeoxyribonuclease VII, small subunit [K03602; EC 3.1.11.6]
  recJ (N296_3848): single-stranded-DNA-specific exonuclease RecJ [K07462; EC 3.1.-.-]
  ssb (N296_4364): single-stranded DNA-binding protein [K03111]
  dnaE (N296_3764): DNA polymerase III, alpha subunit [K02337; EC 2.7.7.7]
  dnaN (N296_2): DNA polymerase III, beta subunit [K02338; EC 2.7.7.7]
  dnaX (N296_1574): DNA polymerase III, subunit gamma and tau [K02343; EC 2.7.7.7]
  holA (N296_4119): DNA polymerase III, delta subunit [K02340; EC 2.7.7.7]
  holB (N296_3066): DNA polymerase III, delta' subunit [K02341; EC 2.7.7.7]
  dnaQ (N296_1871): DNA polymerase III, epsilon subunit [K02342; EC 2.7.7.7]
  N296_3344: exonuclease family protein [K02342; EC 2.7.7.7]
  N296_3958: DNA polymerase III chi subunit, HolC family protein [K02339; EC 2.7.7.7]
  ligA (N296_1571): DNA ligase, NAD-dependent [K01972; EC 6.5.1.2]
